SRR22360827_bin.14 (ParkinsonLab/Chicken_microbiome), a genome-scale metabolic model of an organism or community that the file does not name: subsystems with one or two reactions (part 2 of 2)
The model file names no subsystems; reactions are grouped by the subsystem or pathway that their identifiers have in BiGG, VMH, KEGG or MetaCyc, so a group may be only a fragment of its pathway.

1. Dodecanoyl-[acyl-carrier-protein] hydrolase, EC 3.1.2.21
   H2O + Dodecanoyl-ACP -> H+ + ddca + ACP  (cytosol)
   Genes: k141_62020_186_2372
Subsystem: palmitoleate biosynthesis II (plants and bacteria)

1. Dodecanoyl-[acyl-carrier-protein] hydrolase, EC 3.1.2.21
   H2O + Dodecanoyl-ACP -> H+ + ddca + ACP  (cytosol)
   Genes: k141_62020_186_2372
Subsystem: palmitate biosynthesis II (type II fatty acid synthase)

1. Dodecanoyl-[acyl-carrier-protein] hydrolase, EC 3.1.2.21
   H2O + Dodecanoyl-ACP -> H+ + ddca + ACP  (cytosol)
   Genes: k141_62020_186_2372
Subsystem: cis-vaccenate biosynthesis

1. Dodecanoyl-[acyl-carrier-protein] hydrolase, EC 3.1.2.21
   H2O + Dodecanoyl-ACP -> H+ + ddca + ACP  (cytosol)
   Genes: k141_62020_186_2372
Subsystem: stearate biosynthesis II (bacteria and plants)

1. Dodecanoyl-[acyl-carrier-protein] hydrolase, EC 3.1.2.21
   H2O + Dodecanoyl-ACP -> H+ + ddca + ACP  (cytosol)
   Genes: k141_62020_186_2372
Subsystem: palmitate biosynthesis I (type I fatty acid synthase)

1. Dodecanoyl-[acyl-carrier-protein] hydrolase, EC 3.1.2.21
   H2O + Dodecanoyl-ACP -> H+ + ddca + ACP  (cytosol)
   Genes: k141_62020_186_2372
Subsystem: palmitoleate biosynthesis I (from (5Z)-dodec-5-enoate)

1. Dodecanoyl-[acyl-carrier-protein] hydrolase, EC 3.1.2.21
   H2O + Dodecanoyl-ACP -> H+ + ddca + ACP  (cytosol)
   Genes: k141_62020_186_2372
Subsystem: bacterial bioluminescence

1. Dodecanoyl-[acyl-carrier-protein] hydrolase, EC 3.1.2.21
   H2O + Dodecanoyl-ACP -> H+ + ddca + ACP  (cytosol)
   Genes: k141_62020_186_2372
Subsystem: mycobacterial sulfolipid biosynthesis

1. Dodecanoyl-[acyl-carrier-protein] hydrolase, EC 3.1.2.21
   H2O + Dodecanoyl-ACP -> H+ + ddca + ACP  (cytosol)
   Genes: k141_62020_186_2372
Subsystem: anteiso-branched-chain fatty acid biosynthesis

1. Dodecanoyl-[acyl-carrier-protein] hydrolase, EC 3.1.2.21
   H2O + Dodecanoyl-ACP -> H+ + ddca + ACP  (cytosol)
   Genes: k141_62020_186_2372
Subsystem: odd iso-branched-chain fatty acid biosynthesis

1. Dodecanoyl-[acyl-carrier-protein] hydrolase, EC 3.1.2.21
   H2O + Dodecanoyl-ACP -> H+ + ddca + ACP  (cytosol)
   Genes: k141_62020_186_2372
Subsystem: even iso-branched-chain fatty acid biosynthesis

1. Dodecanoyl-[acyl-carrier-protein] hydrolase, EC 3.1.2.21
   H2O + Dodecanoyl-ACP -> H+ + ddca + ACP  (cytosol)
   Genes: k141_62020_186_2372
Subsystem: PWY-8279

1. Dodecanoyl-[acyl-carrier-protein] hydrolase, EC 3.1.2.21
   H2O + Dodecanoyl-ACP -> H+ + ddca + ACP  (cytosol)
   Genes: k141_62020_186_2372
Subsystem: stearate biosynthesis IV

1. UDP-N-acetyl-D-glucosamine:undecaprenyl-phosphate N-acetyl-D-glucosamine phosphotransferase, EC 2.7.8.33
   UDP-N-acetylglucosamine + Undecaprenylphosphate <-> UMP + Undecaprenyl diphospho N-acetyl-glucosamine  (cytosol)
   Genes: k141_161451_1176_2039
Subsystem: enterobacterial common antigen biosynthesis

1. UDP-N-acetyl-D-glucosamine:undecaprenyl-phosphate N-acetyl-D-glucosamine phosphotransferase, EC 2.7.8.33
   UDP-N-acetylglucosamine + Undecaprenylphosphate <-> UMP + Undecaprenyl diphospho N-acetyl-glucosamine  (cytosol)
   Genes: k141_161451_1176_2039
Subsystem: H. pylori 26695 O-antigen biosynthesis

1. UDP-N-acetyl-D-glucosamine:undecaprenyl-phosphate N-acetyl-D-glucosamine phosphotransferase, EC 2.7.8.33
   UDP-N-acetylglucosamine + Undecaprenylphosphate <-> UMP + Undecaprenyl diphospho N-acetyl-glucosamine  (cytosol)
   Genes: k141_161451_1176_2039
Subsystem: Escherichia coli serotype O:86 O antigen biosynthesis

1. UDP-N-acetyl-D-glucosamine:undecaprenyl-phosphate N-acetyl-D-glucosamine phosphotransferase, EC 2.7.8.33
   UDP-N-acetylglucosamine + Undecaprenylphosphate <-> UMP + Undecaprenyl diphospho N-acetyl-glucosamine  (cytosol)
   Genes: k141_161451_1176_2039
Subsystem: Escherichia coli serotype O:104 O antigen biosynthesis

1. UDP-N-acetyl-D-glucosamine:undecaprenyl-phosphate N-acetyl-D-glucosamine phosphotransferase, EC 2.7.8.33
   UDP-N-acetylglucosamine + Undecaprenylphosphate <-> UMP + Undecaprenyl diphospho N-acetyl-glucosamine  (cytosol)
   Genes: k141_161451_1176_2039
2. UDP-N-acetyl-D-mannosamine:N-acetyl-beta-D-glucosaminyldiphosphoundecaprenol beta-1,4-N-acetylmannosaminyltransferase, EC 2.4.1.187
   Undecaprenyl diphospho N-acetyl-glucosamine + UDP-N-acetyl-D-mannosamine <-> UDP + N-Acetyl-beta-D-mannosaminyl-1,4-N-acetyl-D- glucosaminyldiphosphoundecaprenol  (cytosol)
Subsystem: poly(ribitol phosphate) wall teichoic acid biosynthesis I (B. subtilis)

1. UDP-N-acetyl-D-glucosamine:undecaprenyl-phosphate N-acetyl-D-glucosamine phosphotransferase, EC 2.7.8.33
   UDP-N-acetylglucosamine + Undecaprenylphosphate <-> UMP + Undecaprenyl diphospho N-acetyl-glucosamine  (cytosol)
   Genes: k141_161451_1176_2039
Subsystem: poly(ribitol phosphate) wall teichoic acid biosynthesis II (S. aureus)

1. UDP-N-acetyl-D-glucosamine:undecaprenyl-phosphate N-acetyl-D-glucosamine phosphotransferase, EC 2.7.8.33
   UDP-N-acetylglucosamine + Undecaprenylphosphate <-> UMP + Undecaprenyl diphospho N-acetyl-glucosamine  (cytosol)
   Genes: k141_161451_1176_2039
Subsystem: poly(3-O-beta-D-glucopyranosyl-N-acetylgalactosamine 1-phosphate) wall teichoic acid biosynthesis

1. UDP-N-acetyl-D-glucosamine:undecaprenyl-phosphate N-acetyl-D-glucosamine phosphotransferase, EC 2.7.8.33
   UDP-N-acetylglucosamine + Undecaprenylphosphate <-> UMP + Undecaprenyl diphospho N-acetyl-glucosamine  (cytosol)
   Genes: k141_161451_1176_2039
Subsystem: Escherichia coli serotype O:9a O antigen biosynthesis

1. UDP-N-acetyl-D-glucosamine:undecaprenyl-phosphate N-acetyl-D-glucosamine phosphotransferase, EC 2.7.8.33
   UDP-N-acetylglucosamine + Undecaprenylphosphate <-> UMP + Undecaprenyl diphospho N-acetyl-glucosamine  (cytosol)
   Genes: k141_161451_1176_2039
Subsystem: Salmonella enterica serotype O:54 O antigen biosynthesis

1. UDP-N-acetyl-D-glucosamine:undecaprenyl-phosphate N-acetyl-D-glucosamine phosphotransferase, EC 2.7.8.33
   UDP-N-acetylglucosamine + Undecaprenylphosphate <-> UMP + Undecaprenyl diphospho N-acetyl-glucosamine  (cytosol)
   Genes: k141_161451_1176_2039
Subsystem: Escherichia coli serotype O:77/Salmonella enterica serotype O:6,14 O antigen biosynthesis

1. UDP-N-acetyl-D-glucosamine:undecaprenyl-phosphate N-acetyl-D-glucosamine phosphotransferase, EC 2.7.8.33
   UDP-N-acetylglucosamine + Undecaprenylphosphate <-> UMP + Undecaprenyl diphospho N-acetyl-glucosamine  (cytosol)
   Genes: k141_161451_1176_2039
Subsystem: Salmonella enterica serotype O:18 O antigen biosynthesis

1. UDP-N-acetyl-D-glucosamine:undecaprenyl-phosphate N-acetyl-D-glucosamine phosphotransferase, EC 2.7.8.33
   UDP-N-acetylglucosamine + Undecaprenylphosphate <-> UMP + Undecaprenyl diphospho N-acetyl-glucosamine  (cytosol)
   Genes: k141_161451_1176_2039
Subsystem: Escherichia coli serotype O:85/Salmonella enterica serotype O:17 O antigen biosynthesis

1. UDP-N-acetyl-D-glucosamine:undecaprenyl-phosphate N-acetyl-D-glucosamine phosphotransferase, EC 2.7.8.33
   UDP-N-acetylglucosamine + Undecaprenylphosphate <-> UMP + Undecaprenyl diphospho N-acetyl-glucosamine  (cytosol)
   Genes: k141_161451_1176_2039
Subsystem: Salmonella enterica serotype O:6,7 O antigen biosynthesis

1. UDP-N-acetyl-D-glucosamine:undecaprenyl-phosphate N-acetyl-D-glucosamine phosphotransferase, EC 2.7.8.33
   UDP-N-acetylglucosamine + Undecaprenylphosphate <-> UMP + Undecaprenyl diphospho N-acetyl-glucosamine  (cytosol)
   Genes: k141_161451_1176_2039
Subsystem: Escherichia coli serotype O:15 O antigen biosynthesis

1. UDP-N-acetyl-D-glucosamine:undecaprenyl-phosphate N-acetyl-D-glucosamine phosphotransferase, EC 2.7.8.33
   UDP-N-acetylglucosamine + Undecaprenylphosphate <-> UMP + Undecaprenyl diphospho N-acetyl-glucosamine  (cytosol)
   Genes: k141_161451_1176_2039
Subsystem: Escherichia coli serotype O:7 O antigen biosynthesis

1. UDP-N-acetyl-D-glucosamine:undecaprenyl-phosphate N-acetyl-D-glucosamine phosphotransferase, EC 2.7.8.33
   UDP-N-acetylglucosamine + Undecaprenylphosphate <-> UMP + Undecaprenyl diphospho N-acetyl-glucosamine  (cytosol)
   Genes: k141_161451_1176_2039
Subsystem: Escherichia coli serotype O:8 O antigen biosynthesis

1. UDP-N-acetyl-D-glucosamine:undecaprenyl-phosphate N-acetyl-D-glucosamine phosphotransferase, EC 2.7.8.33
   UDP-N-acetylglucosamine + Undecaprenylphosphate <-> UMP + Undecaprenyl diphospho N-acetyl-glucosamine  (cytosol)
   Genes: k141_161451_1176_2039
Subsystem: Escherichia coli serotype O:55/Salmonella enterica serotype O:50 O antigen biosynthesis

1. UDP-N-acetyl-D-glucosamine:undecaprenyl-phosphate N-acetyl-D-glucosamine phosphotransferase, EC 2.7.8.33
   UDP-N-acetylglucosamine + Undecaprenylphosphate <-> UMP + Undecaprenyl diphospho N-acetyl-glucosamine  (cytosol)
   Genes: k141_161451_1176_2039
Subsystem: Escherichia coli serotype O:56 O antigen biosynthesis

1. UDP-N-acetyl-D-glucosamine:undecaprenyl-phosphate N-acetyl-D-glucosamine phosphotransferase, EC 2.7.8.33
   UDP-N-acetylglucosamine + Undecaprenylphosphate <-> UMP + Undecaprenyl diphospho N-acetyl-glucosamine  (cytosol)
   Genes: k141_161451_1176_2039
Subsystem: Escherichia coli serotype O:107 O antigen biosynthesis

1. UDP-N-acetyl-D-glucosamine:undecaprenyl-phosphate N-acetyl-D-glucosamine phosphotransferase, EC 2.7.8.33
   UDP-N-acetylglucosamine + Undecaprenylphosphate <-> UMP + Undecaprenyl diphospho N-acetyl-glucosamine  (cytosol)
   Genes: k141_161451_1176_2039
Subsystem: Escherichia coli serotype O:117 O antigen biosynthesis

1. UDP-N-acetyl-D-glucosamine:undecaprenyl-phosphate N-acetyl-D-glucosamine phosphotransferase, EC 2.7.8.33
   UDP-N-acetylglucosamine + Undecaprenylphosphate <-> UMP + Undecaprenyl diphospho N-acetyl-glucosamine  (cytosol)
   Genes: k141_161451_1176_2039
Subsystem: Escherichia coli serotype O:111/Salmonella enterica serotype O:35 O antigen biosynthesis

1. UDP-N-acetyl-D-glucosamine:undecaprenyl-phosphate N-acetyl-D-glucosamine phosphotransferase, EC 2.7.8.33
   UDP-N-acetylglucosamine + Undecaprenylphosphate <-> UMP + Undecaprenyl diphospho N-acetyl-glucosamine  (cytosol)
   Genes: k141_161451_1176_2039
Subsystem: Escherichia coli serotype O:128 O antigen biosynthesis

1. UDP-N-acetyl-D-glucosamine:undecaprenyl-phosphate N-acetyl-D-glucosamine phosphotransferase, EC 2.7.8.33
   UDP-N-acetylglucosamine + Undecaprenylphosphate <-> UMP + Undecaprenyl diphospho N-acetyl-glucosamine  (cytosol)
   Genes: k141_161451_1176_2039
Subsystem: Escherichia coli serotype O:157/Salmonella enterica serotype O:30 O antigen biosynthesis

1. UDP-N-acetyl-D-glucosamine:undecaprenyl-phosphate N-acetyl-D-glucosamine phosphotransferase, EC 2.7.8.33
   UDP-N-acetylglucosamine + Undecaprenylphosphate <-> UMP + Undecaprenyl diphospho N-acetyl-glucosamine  (cytosol)
   Genes: k141_161451_1176_2039
Subsystem: Escherichia coli serotype O:152 O antigen biosynthesis

1. UDP-N-acetyl-D-glucosamine:undecaprenyl-phosphate N-acetyl-D-glucosamine phosphotransferase, EC 2.7.8.33
   UDP-N-acetylglucosamine + Undecaprenylphosphate <-> UMP + Undecaprenyl diphospho N-acetyl-glucosamine  (cytosol)
   Genes: k141_161451_1176_2039
Subsystem: Salmonella enterica serotype O:13 O antigen biosynthesis

1. UDP-N-acetyl-D-glucosamine:undecaprenyl-phosphate N-acetyl-D-glucosamine phosphotransferase, EC 2.7.8.33
   UDP-N-acetylglucosamine + Undecaprenylphosphate <-> UMP + Undecaprenyl diphospho N-acetyl-glucosamine  (cytosol)
   Genes: k141_161451_1176_2039
Subsystem: Escherichia coli serotype O:127 O antigen biosynthesis

1. UDP-N-acetyl-D-glucosamine:undecaprenyl-phosphate N-acetyl-D-glucosamine phosphotransferase, EC 2.7.8.33
   UDP-N-acetylglucosamine + Undecaprenylphosphate <-> UMP + Undecaprenyl diphospho N-acetyl-glucosamine  (cytosol)
   Genes: k141_161451_1176_2039
Subsystem: Shigella boydii serotype 6 O antigen biosynthesis

1. UDP-N-acetyl-D-glucosamine:undecaprenyl-phosphate N-acetyl-D-glucosamine phosphotransferase, EC 2.7.8.33
   UDP-N-acetylglucosamine + Undecaprenylphosphate <-> UMP + Undecaprenyl diphospho N-acetyl-glucosamine  (cytosol)
   Genes: k141_161451_1176_2039
Subsystem: Escherichia coli serotype O:169 O antigen biosynthesis

1. UDP-N-acetyl-D-glucosamine:undecaprenyl-phosphate N-acetyl-D-glucosamine phosphotransferase, EC 2.7.8.33
   UDP-N-acetylglucosamine + Undecaprenylphosphate <-> UMP + Undecaprenyl diphospho N-acetyl-glucosamine  (cytosol)
   Genes: k141_161451_1176_2039
Subsystem: Escherichia coli serotype O:183/Shigella boydii serotype O:10 O antigen biosynthesis

1. UDP-N-acetyl-D-glucosamine:undecaprenyl-phosphate N-acetyl-D-glucosamine phosphotransferase, EC 2.7.8.33
   UDP-N-acetylglucosamine + Undecaprenylphosphate <-> UMP + Undecaprenyl diphospho N-acetyl-glucosamine  (cytosol)
   Genes: k141_161451_1176_2039
Subsystem: Escherichia coli serotype O:21/Salmonella enterica serotype O:38 O antigen biosynthesis

1. UDP-N-acetyl-D-glucosamine:undecaprenyl-phosphate N-acetyl-D-glucosamine phosphotransferase, EC 2.7.8.33
   UDP-N-acetylglucosamine + Undecaprenylphosphate <-> UMP + Undecaprenyl diphospho N-acetyl-glucosamine  (cytosol)
   Genes: k141_161451_1176_2039
Subsystem: Salmonella enterica serotype O:39 O antigen biosynthesis

1. UDP-N-acetyl-D-glucosamine:undecaprenyl-phosphate N-acetyl-D-glucosamine phosphotransferase, EC 2.7.8.33
   UDP-N-acetylglucosamine + Undecaprenylphosphate <-> UMP + Undecaprenyl diphospho N-acetyl-glucosamine  (cytosol)
   Genes: k141_161451_1176_2039
Subsystem: Escherichia coli serotype O:1B/Salmonella enterica serotype O:42 O antigen biosynthesis

1. UDP-N-acetyl-D-glucosamine:undecaprenyl-phosphate N-acetyl-D-glucosamine phosphotransferase, EC 2.7.8.33
   UDP-N-acetylglucosamine + Undecaprenylphosphate <-> UMP + Undecaprenyl diphospho N-acetyl-glucosamine  (cytosol)
   Genes: k141_161451_1176_2039
Subsystem: Escherichia coli serotype O:71/Salmonella enterica serotype O:28ac O antigen biosynthesis

1. UDP-N-acetyl-D-glucosamine:undecaprenyl-phosphate N-acetyl-D-glucosamine phosphotransferase, EC 2.7.8.33
   UDP-N-acetylglucosamine + Undecaprenylphosphate <-> UMP + Undecaprenyl diphospho N-acetyl-glucosamine  (cytosol)
   Genes: k141_161451_1176_2039
Subsystem: Escherichia coli serotype O:51/Salmonella enterica serotype O:57 O antigen biosynthesis

1. UDP-N-acetyl-D-glucosamine:undecaprenyl-phosphate N-acetyl-D-glucosamine phosphotransferase, EC 2.7.8.33
   UDP-N-acetylglucosamine + Undecaprenylphosphate <-> UMP + Undecaprenyl diphospho N-acetyl-glucosamine  (cytosol)
   Genes: k141_161451_1176_2039
Subsystem: Escherichia coli serotype O:177 O antigen biosynthesis

1. UDP-N-acetyl-D-glucosamine:undecaprenyl-phosphate N-acetyl-D-glucosamine phosphotransferase, EC 2.7.8.33
   UDP-N-acetylglucosamine + Undecaprenylphosphate <-> UMP + Undecaprenyl diphospho N-acetyl-glucosamine  (cytosol)
   Genes: k141_161451_1176_2039
Subsystem: Escherichia coli serotype O:9 O antigen biosynthesis

1. UDP-N-acetyl-D-glucosamine:undecaprenyl-phosphate N-acetyl-D-glucosamine phosphotransferase, EC 2.7.8.33
   UDP-N-acetylglucosamine + Undecaprenylphosphate <-> UMP + Undecaprenyl diphospho N-acetyl-glucosamine  (cytosol)
   Genes: k141_161451_1176_2039
Subsystem: Escherichia coli serotype O:2 O antigen biosynthesis

1. UDP-N-acetyl-D-glucosamine:undecaprenyl-phosphate N-acetyl-D-glucosamine phosphotransferase, EC 2.7.8.33
   UDP-N-acetylglucosamine + Undecaprenylphosphate <-> UMP + Undecaprenyl diphospho N-acetyl-glucosamine  (cytosol)
   Genes: k141_161451_1176_2039
Subsystem: Escherichia coli serotype O:50 O antigen biosynthesis

1. UDP-N-acetyl-D-glucosamine:undecaprenyl-phosphate N-acetyl-D-glucosamine phosphotransferase, EC 2.7.8.33
   UDP-N-acetylglucosamine + Undecaprenylphosphate <-> UMP + Undecaprenyl diphospho N-acetyl-glucosamine  (cytosol)
   Genes: k141_161451_1176_2039
Subsystem: Escherichia coli serotype O:149/Shigella boydii serotype O1 O antigen biosynthesis

1. UDP-N-acetyl-D-glucosamine:undecaprenyl-phosphate N-acetyl-D-glucosamine phosphotransferase, EC 2.7.8.33
   UDP-N-acetylglucosamine + Undecaprenylphosphate <-> UMP + Undecaprenyl diphospho N-acetyl-glucosamine  (cytosol)
   Genes: k141_161451_1176_2039
Subsystem: Escherichia coli serotype O:52 O antigen biosynthesis

1. UDP-N-acetyl-D-glucosamine:undecaprenyl-phosphate N-acetyl-D-glucosamine phosphotransferase, EC 2.7.8.33
   UDP-N-acetylglucosamine + Undecaprenylphosphate <-> UMP + Undecaprenyl diphospho N-acetyl-glucosamine  (cytosol)
   Genes: k141_161451_1176_2039
Subsystem: Escherichia coli serotype O:49 O antigen biosynthesis

1. UDP-N-acetyl-D-glucosamine:undecaprenyl-phosphate N-acetyl-D-glucosamine phosphotransferase, EC 2.7.8.33
   UDP-N-acetylglucosamine + Undecaprenylphosphate <-> UMP + Undecaprenyl diphospho N-acetyl-glucosamine  (cytosol)
   Genes: k141_161451_1176_2039
Subsystem: poly(glycerol phosphate) wall teichoic acid biosynthesis

1. calcium transport via ABC system, EC 3.6.3.-
   ATP [cytosol] + H2O [cytosol] + Ca2+ [extracellular space] -> H+ [cytosol] + ADP [cytosol] + Phosphate [cytosol] + Ca2+ [cytosol]
   Genes: k141_62020_195_2372 or k141_86248_3509_6058
Subsystem: Oxidative Phosphorylation

1. proline oxidase, EC 1.5.1.2
   L-Proline + Ubiquinone-8 -> H+ + 1-Pyrroline-5-carboxylate + Ubiquinol-8  (cytosol)
   Genes: k141_31648_1318_2109
Subsystem: proline to cytochrome bo oxidase electron transfer

1. proline oxidase, EC 1.5.1.2
   L-Proline + Ubiquinone-8 -> H+ + 1-Pyrroline-5-carboxylate + Ubiquinol-8  (cytosol)
   Genes: k141_31648_1318_2109
Subsystem: (5R)-carbapenem carboxylate biosynthesis

1. glycyl-tRNA:undecaprenyl-diphospho-N-acetylmuramoyl-(N-acetylglucosamine)-L-alanyl-D-isoglutaminyl-L-lysyl-(glycyl)-D-alanyl-D-alanine glycyltransferase, EC 2.3.2.17
   2 Glycyl-tRNA(Gly) + Und-PP-MurNAc-(GlcNAc)-L-Ala-D-isoglutaminyl-L-Lys-(Gly)-D-Ala-D-Ala <-> 2 H+ + 2 tRNA(Gly) + Und-PP-MurNAc-(GlcNAc)-L-Ala-D-isoglutaminyl-L-Lys-(Gly)3-D-Ala-D-Ala  (cytosol)
   Genes: k141_15887_1461_175
Subsystem: peptidoglycan cross-bridge biosynthesis I (S. aureus)

1. acetate reversible transport via proton symport, EC 2.A.1.13.-
   H+ [extracellular space] + Acetate [extracellular space] <-> H+ [cytosol] + Acetate [cytosol]
Subsystem: Transport, Inner Membrane

1. ATP:FMN adenylyltransferase, EC 2.7.7.2
   ATP + FMN <-> PPi + FAD  (cytosol)
2. pyrimidine phosphatase, EC 3.1.3.104
   H2O + 5-Amino-6--5-phosphoribitylaminouracil -> Phosphate + 4--1-D-Ribitylamino-5-aminouracil  (cytosol)
Subsystem: Riboflavin metabolism

1. ATP:L-methionine S-adenosyltransferase, EC 2.5.1.6
   ATP + H2O + L-Methionine -> H+ + Phosphate + PPi + S-Adenosyl-L-methionine  (cytosol)
2. S-Adenosyl-L-homocysteine hydrolase, EC 3.3.1.1
   H2O + S-Adenosyl-homocysteine <-> Adenosine + Homocysteine  (cytosol)
Subsystem: Cysteine and methionine metabolism

1. L-Glutamate:NAD+ oxidoreductase (deaminating), EC 1.4.1.2, 1.4.1.3, 1.4.1.4
   H2O + L-Glutamate + NAD <-> H+ + NADH + NH3 + 2-Oxoglutarate  (cytosol)
Subsystem: Alanine, aspartate and glutamate metabolism

1. GTP 7,8-8,9-dihydrolase, EC 3.5.4.16
   H2O + GTP -> 2 H+ + Formate + 7,8-Dihydroneopterin 3'-triphosphate  (cytosol)
Subsystem: superpathway of chorismate metabolism

1. L-Glutamate:L-cysteine gamma-ligase (ADP-forming), EC 6.3.2.2
   ATP + L-Glutamate + L-Cysteine -> H+ + ADP + Phosphate + gamma-Glutamylcysteine  (cytosol)
2. gamma-L-Glutamyl-L-cysteine:glycine ligase (ADP-forming), EC 6.3.2.3
   ATP + Glycine + gamma-Glutamylcysteine -> H+ + ADP + Phosphate + GSH  (cytosol)
Subsystem: Glutathione metabolism

1. CTP:pyruvate 2-O-phosphotransferase, EC 2.7.1.40
   H+ + CDP + Phosphoenolpyruvate -> Pyruvate + CTP  (cytosol)
2. UTP:pyruvate 2-O-phosphotransferase, EC 2.7.1.40
   H+ + UDP + Phosphoenolpyruvate -> Pyruvate + UTP  (cytosol)
Subsystem: Nucleotide Salvage Pathway

1. ATP:thiamine diphosphotransferase, EC 2.7.6.2
   ATP + Thiamin -> H+ + AMP + TPP  (cytosol)
2. 1-Deoxy-D-xylulose-5-phosphate pyruvate-lyase (carboxylating), EC 2.2.1.7
   H+ + Glyceraldehyde3-phosphate + Pyruvate -> CO2 + 1-deoxy-D-xylulose5-phosphate  (cytosol)
Subsystem: Thiamine metabolism

1. sn-Glycerol-3-phosphate:NAD+ 2-oxidoreductase, EC 1.1.1.94
   H+ + NADH + Glycerone-phosphate -> NAD + Glycerol-3-phosphate  (cytosol)
2. CTP:sn-glycerol-3-phosphate cytidylyltransferase, EC 2.7.7.39
   CTP + Glycerol-3-phosphate <-> PPi + CDPglycerol  (cytosol)
Subsystem: Glycerophospholipid metabolism

1. D-Glucitol:NAD+ 2-oxidoreductase, EC 1.1.1.14
   NAD + Sorbitol <-> H+ + NADH + D-Fructose  (cytosol)
Subsystem: Fructose and mannose metabolism

1. L-Leucine:2-oxoglutarate aminotransferase, EC 2.6.1.42, 2.6.1.6, 2.6.1.67
   L-Leucine + 2-Oxoglutarate <-> L-Glutamate + 4MOP  (cytosol)
2. L-Isoleucine:2-oxoglutarate aminotransferase, EC 2.6.1.42
   L-Isoleucine + 2-Oxoglutarate <-> L-Glutamate + 3MOP  (cytosol)
Subsystem: Valine, leucine and isoleucine degradation

1. 4-methyl-2-oxopentanoate:NAD+ oxidoreductase (CoA-mehtylpropanoylating), EC 1.2.1.25
   CoA + NAD + 4MOP -> NADH + CO2 + Isovaleryl-CoA  (cytosol)
Subsystem: L-leucine degradation I

1. ATP:pyridoxine 5'-phosphotransferase, EC 2.7.1.-, 2.7.1.35
   ATP + Pyridoxol -> H+ + ADP + Pyridoxine phosphate  (cytosol)
Subsystem: Vitamin B6 metabolism

1. L-Aspartate-4-semialdehyde hydro-lyase (adding pyruvate and cyclizing), EC 4.2.1.52
   Pyruvate + L-Aspartate4-semialdehyde -> H+ + H2O + (2S,4S)-4-Hydroxy-2,3,4,5-tetrahydrodipicolinate  (cytosol)
Subsystem: L-lysine biosynthesis I

1. (S)-3-methyl-2-oxopentanoate:NAD+ 2-oxidoreductase (CoA-methylbutanoylating), EC 1.2.1.25
   CoA + NAD + 3MOP -> NADH + CO2 + 2-Methylbutyryl-CoA  (cytosol)
Subsystem: L-isoleucine degradation I

1. 2,3,4,5-Tetrahydrodipicolinate:NAD+ oxidoreductase, EC 1.3.1.26
   H+ + NADH + (2S,4S)-4-Hydroxy-2,3,4,5-tetrahydrodipicolinate -> H2O + NAD + tetrahydrodipicolinate  (cytosol)
2. UDP-N-acetylmuramoyl-L-alanyl-D-glutamyl-meso-2,6-diaminoheptanedioate:D-alanyl-D-alanine ligase(ADP-forming), EC 6.3.2.10
   ATP + UDP-N-acetylmuramoyl-L-alanyl-D-gamma-glutamyl-meso-2-6-diaminopimelate + Ala-Ala -> H+ + ADP + Phosphate + UDP-N-acetylmuramoyl-L-alanyl-D-glutamyl-6-carboxy-L-lysyl-D-alanyl- D-alanine  (cytosol)
Subsystem: Lysine biosynthesis

1. Undecaprenyl-diphosphate phosphohydrolase, EC 3.6.1.27
   H2O + Bactoprenyl diphosphate -> 2 H+ + Phosphate + Undecaprenylphosphate  (cytosol)
Subsystem: Peptidoglycan biosynthesis

1. glycinamide ribonucleotide transformylase, EC 2.1.2.-
   ATP + Formate + GAR -> H+ + ADP + Phosphate + N-Formyl-GAR  (cytosol)
Subsystem: superpathway of purine nucleotides de novo biosynthesis II

1. S-adenosyl-L-methionine:N,N-dimethylglycine N-methyltransferase, EC 2.1.1.-, 2.1.1.157, 2.1.1.161
   H+ + BET + S-Adenosyl-homocysteine -> S-Adenosyl-L-methionine + Dimethylglycine  (cytosol)
Subsystem: glycine betaine biosynthesis IV (from glycine)

1. 5-Methyltetrahydrofolate:Corrinoid Co-methyltransferase, EC 2.1.1.-, 2.1.1.258, 2.3.1.169
   H+ + 5-Methyltetrahydrofolate + Corrinoid <-> Tetrahydrofolate + Methylcorrinoid  (cytosol)
Subsystem: Carbon fixation pathways in prokaryotes

1. carbon-monoxide,water:ferredoxin oxidoreductase, EC 1.2.7.4
   H2O + 2 Oxidizedferredoxin + CO <-> 3 H+ + CO2 + 2 Reducedferredoxin  (cytosol)
Subsystem: Methane metabolism

1. L-aspartate : fumarate oxidoreductase (deaminating), EC 1.4.3.16
   L-Aspartate + Fumarate -> H+ + Iminoaspartate + Succinate  (cytosol)
Subsystem: NAD de novo biosynthesis IV (anaerobic)

1. acyl-CoA:sn-glycerol-3-phosphate 1-O-acyltransferase, EC 2.3.1.15
   Glycerol-3-phosphate + strcoa -> CoA + 1-octadecanoyl-sn-glycerol 3-phosphate  (cytosol)
Subsystem: superpathway of phospholipid biosynthesis I (bacteria)

1. diaminopimelate dehydrogenase
   2 H+ + NADPH + NH3 + tetrahydrodipicolinate <-> NADP + meso-2,6-Diaminopimelate  (cytosol)
Subsystem: Threonine and Lysine Metabolism

1. L-methionine methanethiol-lyase, EC 4.4.1.11
   L-Methionine <-> MTTL + 2-Aminobut-2-enoate  (cytosol)
Subsystem: L-methionine degradation II

1. D-fructose-6-phosphate D-erythrose-4-phosphate-lyase (adding phosphate, acetyl-phosphate-forming), EC 4.1.2.22
   Phosphate + 6-O-phosphonato-beta-D-fructofuranose -> H2O + Acetylphosphate + D-Erythrose4-phosphate  (cytosol)
Subsystem: Carbon fixation in photosynthetic organisms

1. UDP-glucose:D-fructose-6-phosphate 2-alpha-D-glucosyltransferase, EC 2.4.1.14
   6-O-phosphonato-beta-D-fructofuranose + UDP-glucose <-> UDP + 6-Phosphosucrose  (cytosol)
Subsystem: Starch and sucrose metabolism

1. 5-deoxyadenosine phosphorylase
   Phosphate + 5'-Deoxyadenosine -> 5-Deoxyribose-1-phosphate + Adenine  (cytosol)
Subsystem: 5'-deoxyadenosine degradation I